SRR9205826.asm1 (Gibbons-Lab/2021_microbiome_course_data): Nicotinate and nicotinamide metabolism
Organism: an organism or community that the file does not name
3 reactions and 3 genes.
The model file names no subsystems; reactions are grouped by the subsystem or pathway that their identifiers have in BiGG, VMH, KEGG or MetaCyc, so a group may be only a fragment of its pathway.

1. L-aspartate oxidase, EC 1.4.1.21
   L-Aspartate + NAD+ => 2 H+ + Iminoaspartate + NADH  (cytosol)
   Genes: k141_33_99 or k141_39_9

2. L-aspartate oxidase, EC 1.4.1.21
   L-Aspartate + NADP+ => 2 H+ + Iminoaspartate + NADPH  (cytosol)
   Genes: k141_33_99 or k141_39_9

3. NAPRTase (rev), EC 2.4.2.11
   H+ + Nicotinate + 5-Phospho-alpha-D-ribose 1-diphosphate <=> Nicotinate D-ribonucleotide + Diphosphate  (cytosol)
   Genes: k141_103_10